AGORA2 Escherichia coli KTE233: Vitamin A metabolism
Organism: Escherichia coli KTE233
6 reactions and 11 genes.

- NAD+ + All-trans-Retinol <-> H+ + NADH + All-trans-Retinal in the cytosol. Retinol Dehydrogenase (All-Trans) (EC 1.1.1.1, 1.1.1.105), encoded by WP_000855625.1 or A191_RS04665 or A191_RS08755 or A191_RS03440 or A191_RS11085 or WP_001058802.1.
- H2O + NAD+ + All-trans-Retinal -> 2 H+ + NADH + all-trans-retinoate in the cytosol. Retinal Dehydrogenase (EC 1.2.1.36), encoded by A191_RS03795.
- All-trans-Retinol <-> 11-cis-retinol in the cytosol. Retinol Isomerase (11-Cis) (EC 5.2.1.7), encoded by WP_001216325.1.
- Palmitoyl-CoA (n-C16:0CoA) + 11-cis-retinol <-> 11-Cis-Retinyl-Palmitate + CoA in the cytosol. Long-Chain-Alcohol O-Fatty-Acyltransferase (EC 2.3.1.75, 2.3.1.76, 2.3.1.135), encoded by A191_RS21280 or WP_000086722.1 or WP_001547597.1.
- Acyl coenzyme A + All-trans-Retinol <-> Retinyl Ester + CoA + H+ in the cytosol. Acyl-CoA:retinol O-acyltransferase, encoded by WP_001547597.1 or WP_000086722.1 or A191_RS21280.
- 9-cis-Retinal + H2O + NAD+ <-> 9-cis-retinoate + 2 H+ + NADH in the cytosol. retinal:NAD+ oxidoreductase, encoded by A191_RS03795.

Genes: A191_RS21280, WP_000086722.1, WP_001547597.1, A191_RS03795, WP_000855625.1, A191_RS04665, A191_RS08755, A191_RS03440, A191_RS11085, WP_001058802.1, WP_001216325.1